SRR22360841_bin.2 (ParkinsonLab/Chicken_microbiome): thymine degradation
Organism: an organism or community that the file does not name
5 reactions and 1 gene.

- H2O + 2 H+ + 3-Ureidopropanoate => NH3 + beta-Alanine + CO2 in the cytosol. N-Carbamoyl-beta-alanine amidohydrolase (EC 3.5.1.6), encoded by k141_11449_1060_5.
- H2O + 2 H+ + 3-Ureidoisobutyrate => NH3 + CO2 + 3-Aminoisobutanoate in the cytosol. 3-Ureidoisobutyrate amidohydrolase (EC 3.5.1.6), encoded by k141_11449_1060_5.
- H2O + 2 H+ + 2-Fluoro-3-ureidopropionic acid => NH3 + CO2 + alpha-Fluoro-beta-alanine in the cytosol. alpha-fluoro-beta-ureidopropionic acid amidohydrolase (EC 3.5.1.6), encoded by k141_11449_1060_5.
- H2O + 2 H+ + 3-Ureidoisobutyrate => NH3 + CO2 + D-3-Amino-isobutanoate in the cytosol. 3-Ureidoisobutyrate amidohydrolase (EC 3.5.1.6), encoded by k141_11449_1060_5.
- H2O + 2 H+ + 3-Ureidoisobutyrate => NH3 + CO2 + L-3-Amino-isobutyrate in the cytosol. 3-Ureidoisobutyrate amidohydrolase (EC 3.5.1.6), encoded by k141_11449_1060_5.